2-Oxocarboxylic acid metabolism - Acidimicrobium ferrooxidans
KEGG pathway afo01210
Organism: Acidimicrobium ferrooxidans (Prokaryotes > Bacteria > Actinomycetota > Acidimicrobium)
Genes are placed on KEGG's reference pathway by orthology. The organism may not use every step.
Only part of this genome's gene assignments is listed here.
Class: Pathway map

2-Oxocarboxylic acids, also called 2-oxo acids and alpha-keto acids, are the most elementary set of metabolites that includes pyruvate (2-oxopropanoate), 2-oxobutanoate, oxaloacetate (2-oxosuccinate) and 2-oxoglutarate. This diagram illustrates the architecture of chain extension and modification reaction modules for 2-oxocarboxylic acids. The chain extension module RM001 is a tricarboxylic pathway where acetyl-CoA derived carbon is used to extend the chain length by one. The chain modification modules RM002 (including RM032) and RM033, together with a reductive amination step (RC00006 or RC00036), generate basic and branched-chain amino acids, respectively. The modification module RM030 is used in the biosynthesis of glucosinolates, a class of plant secondary metabolites, for conversion to oxime followed by addition of thio-glucose moiety. Furthermore, the chain extension from 2-oxoadipate to 2-oxosuberate is followed by coenzyme B biosynthesis in methonogenic archaea.

## Valine/isoleucine biosynthesis, pyruvate => valine / 2-oxobutanoate => isoleucine (module M00019, complete in this genome)
Step 1: Pyruvate => (S)-2-Acetolactate. (S)-2-Acetolactate + CO2 <=> 2 Pyruvate (R00226, EC 2.2.1.6). Catalysed by acetolactate synthase I/II/III large subunit: Afer_1547, Afer_1601; acetolactate synthase I/III small subunit: Afer_1546.
Step 2: (S)-2-Acetolactate <=> 3-Hydroxy-3-methyl-2-oxobutanoic acid (R05071, EC 1.1.1.86). Catalysed by ketol-acid reductoisomerase: Afer_1545.
Step 3: 3-Hydroxy-3-methyl-2-oxobutanoic acid => (R)-2,3-Dihydroxy-3-methylbutanoate. (R)-2,3-Dihydroxy-3-methylbutanoate + NADP+ <=> 3-Hydroxy-3-methyl-2-oxobutanoic acid + NADPH + H+ (R04440, EC 1.1.1.86). Catalysed by ketol-acid reductoisomerase: Afer_1545.
  Alternative to steps 2-3: (S)-2-Acetolactate => (R)-2,3-Dihydroxy-3-methylbutanoate. (R)-2,3-Dihydroxy-3-methylbutanoate + NADP+ <=> (S)-2-Acetolactate + NADPH + H+ (R04439, EC 1.1.1.86). Catalysed by ketol-acid reductoisomerase: Afer_1545.
Step 4: (R)-2,3-Dihydroxy-3-methylbutanoate => 3-Methyl-2-oxobutanoic acid. (R)-2,3-Dihydroxy-3-methylbutanoate <=> 3-Methyl-2-oxobutanoic acid + H2O (R04441, EC 4.2.1.9). Catalysed by dihydroxy-acid dehydratase: Afer_1548.
Step 5: 3-Methyl-2-oxobutanoic acid <=> L-Valine. L-Valine + 2-Oxoglutarate <=> 3-Methyl-2-oxobutanoic acid + L-Glutamate (R01214, EC 2.6.1.42). Catalysed by branched-chain amino acid aminotransferase: Afer_1537.
Step 6: New starting compound: 2-Oxobutanoate => (S)-2-Aceto-2-hydroxybutanoate. Pyruvate + 2-Oxobutanoate <=> (S)-2-Aceto-2-hydroxybutanoate + CO2 (R08648, EC 2.2.1.6). Catalysed by acetolactate synthase I/II/III large subunit: Afer_1547, Afer_1601; acetolactate synthase I/III small subunit: Afer_1546.
Step 7: (S)-2-Aceto-2-hydroxybutanoate <=> (R)-3-Hydroxy-3-methyl-2-oxopentanoate (R05069, EC 1.1.1.86). Catalysed by ketol-acid reductoisomerase: Afer_1545.
Step 8: (R)-3-Hydroxy-3-methyl-2-oxopentanoate => (R)-2,3-Dihydroxy-3-methylpentanoate. (R)-2,3-Dihydroxy-3-methylpentanoate + NADP+ <=> (R)-3-Hydroxy-3-methyl-2-oxopentanoate + NADPH + H+ (R05068, EC 1.1.1.86). Catalysed by ketol-acid reductoisomerase: Afer_1545.
Step 9: (R)-2,3-Dihydroxy-3-methylpentanoate => (S)-3-Methyl-2-oxopentanoic acid. (R)-2,3-Dihydroxy-3-methylpentanoate <=> (S)-3-Methyl-2-oxopentanoic acid + H2O (R05070, EC 4.2.1.9). Catalysed by dihydroxy-acid dehydratase: Afer_1548.
Step 10: (S)-3-Methyl-2-oxopentanoic acid <=> L-Isoleucine. L-Isoleucine + 2-Oxoglutarate <=> (S)-3-Methyl-2-oxopentanoic acid + L-Glutamate (R02199, EC 2.6.1.42). Catalysed by branched-chain amino acid aminotransferase: Afer_1537.

## Citrate cycle, first carbon oxidation, oxaloacetate => 2-oxoglutarate (module M00010, complete in this genome)
Step 1: Oxaloacetate + Acetyl-CoA => Citrate. Citrate + CoA <=> Acetyl-CoA + H2O + Oxaloacetate (R00351, EC 2.3.3.1). Catalysed by citrate synthase: Afer_1835, Afer_2022.
Step 2: Citrate => Isocitrate. Citrate <=> cis-Aconitate + H2O (R01325, EC 4.2.1.3). Catalysed by aconitate hydratase: Afer_1408. Then: Isocitrate <=> cis-Aconitate + H2O (R01900, EC 4.2.1.3). Catalysed by aconitate hydratase: Afer_1408. Alternatively: Citrate <=> Isocitrate (R01324, EC 4.2.1.3). Catalysed by aconitate hydratase: Afer_1408.
Step 3: Isocitrate => 2-Oxoglutarate. Isocitrate + NADP+ <=> Oxalosuccinate + NADPH + H+ (R01899, EC 1.1.1.42). Catalysed by isocitrate dehydrogenase: Afer_1881, Afer_1984. Then: Oxalosuccinate <=> 2-Oxoglutarate + CO2 (R00268, EC 1.1.1.42). Catalysed by isocitrate dehydrogenase: Afer_1881, Afer_1984. Alternatively: Isocitrate + NADP+ <=> 2-Oxoglutarate + CO2 + NADPH + H+ (R00267, EC 1.1.1.42). Catalysed by isocitrate dehydrogenase: Afer_1881, Afer_1984.

## Ornithine biosynthesis, glutamate => ornithine (module M00028, complete in this genome)
Step 1: L-Glutamate => N-Acetyl-L-glutamate. Acetyl-CoA + L-Glutamate <=> CoA + N-Acetyl-L-glutamate (R00259, EC 2.3.1.1). Catalysed by glutamate N-acetyltransferase / amino-acid N-acetyltransferase: Afer_1664.
Step 2: N-Acetyl-L-glutamate => N-Acetyl-L-glutamate 5-phosphate. ATP + N-Acetyl-L-glutamate <=> ADP + N-Acetyl-L-glutamate 5-phosphate (R02649, EC 2.7.2.8). Catalysed by acetylglutamate kinase: Afer_1663.
Step 3: N-Acetyl-L-glutamate 5-phosphate => N-Acetyl-L-glutamate 5-semialdehyde. N-Acetyl-L-glutamate 5-semialdehyde + Orthophosphate + NADP+ <=> N-Acetyl-L-glutamate 5-phosphate + NADPH + H+ (R03443, EC 1.2.1.38). Catalysed by N-acetyl-gamma-glutamyl-phosphate reductase: Afer_1665.
Step 4: N-Acetyl-L-glutamate 5-semialdehyde => N-Acetylornithine. N-Acetylornithine + 2-Oxoglutarate <=> N-Acetyl-L-glutamate 5-semialdehyde + L-Glutamate (R02283, EC 2.6.1.11). Catalysed by acetylornithine/N-succinyldiaminopimelate aminotransferase: Afer_1662.
Step 5: N-Acetylornithine => L-Ornithine. N-Acetylornithine + L-Glutamate <=> L-Ornithine + N-Acetyl-L-glutamate (R02282, EC 2.3.1.35). Catalysed by glutamate N-acetyltransferase / amino-acid N-acetyltransferase: Afer_1664.

## Leucine biosynthesis, 2-oxoisovalerate => 2-oxoisocaproate (module M00432, complete in this genome)
Step 1: 3-Methyl-2-oxobutanoic acid + Acetyl-CoA => alpha-Isopropylmalate. alpha-Isopropylmalate + CoA <=> Acetyl-CoA + 3-Methyl-2-oxobutanoic acid + H2O (R01213, EC 2.3.3.13). Catalysed by 2-isopropylmalate synthase: Afer_1529, Afer_1538.
Step 2: alpha-Isopropylmalate => (2R,3S)-3-Isopropylmalate. alpha-Isopropylmalate <=> 2-Isopropylmaleate + H2O (R03968, EC 4.2.1.33). Catalysed by 3-isopropylmalate/(R)-2-methylmalate dehydratase large subunit: Afer_1534; 3-isopropylmalate/(R)-2-methylmalate dehydratase small subunit: Afer_1533. Then: (2R,3S)-3-Isopropylmalate <=> 2-Isopropylmaleate + H2O (R04001, EC 4.2.1.33). Catalysed by 3-isopropylmalate/(R)-2-methylmalate dehydratase large subunit: Afer_1534; 3-isopropylmalate/(R)-2-methylmalate dehydratase small subunit: Afer_1533.
Step 3: (2R,3S)-3-Isopropylmalate => 4-Methyl-2-oxopentanoate. (2R,3S)-3-Isopropylmalate + NAD+ <=> (2S)-2-Isopropyl-3-oxosuccinate + NADH + H+ (R04426, EC 1.1.1.85). Catalysed by 3-isopropylmalate dehydrogenase: Afer_1536. Then: 4-Methyl-2-oxopentanoate + CO2 <=> (2S)-2-Isopropyl-3-oxosuccinate (R01652). Non-enzymatic.

## Isoleucine biosynthesis, pyruvate => 2-oxobutanoate (module M00535, partly present)
Step 1: Pyruvate => (R)-2-Methylmalate. Reaction R07399.
Step 2: (R)-2-Methylmalate => 2-Methylmaleate. (R)-2-Methylmalate <=> 2-Methylmaleate + H2O (R03896, EC 4.2.1.35). Catalysed by 3-isopropylmalate/(R)-2-methylmalate dehydratase large subunit: Afer_1534; 3-isopropylmalate/(R)-2-methylmalate dehydratase small subunit: Afer_1533.
Step 3: 2-Methylmaleate => D-erythro-3-Methylmalate. 2-Methylmaleate + H2O <=> D-erythro-3-Methylmalate (R03898, EC 4.2.1.35). Catalysed by 3-isopropylmalate/(R)-2-methylmalate dehydratase large subunit: Afer_1534; 3-isopropylmalate/(R)-2-methylmalate dehydratase small subunit: Afer_1533.
Step 4: D-erythro-3-Methylmalate => 2-Oxobutanoate. 2-Oxobutanoate + CO2 + NADH + H+ <=> D-erythro-3-Methylmalate + NAD+ (R00994, EC 1.1.1.85). Catalysed by 3-isopropylmalate dehydrogenase: Afer_1536.

## Further reactions
  L-Aspartate => 4-Phospho-L-aspartate. ATP + L-Aspartate <=> ADP + 4-Phospho-L-aspartate (R00480, EC 2.7.2.4). Catalysed by aspartate kinase: Afer_0111.
  4-Phospho-L-aspartate => L-Aspartate 4-semialdehyde. L-Aspartate 4-semialdehyde + Orthophosphate + NADP+ <=> 4-Phospho-L-aspartate + NADPH + H+ (R02291, EC 1.2.1.11). Catalysed by aspartate-semialdehyde dehydrogenase: Afer_0112.
  Links 2-Oxoglutarate + L-Phenylalanine and L-Glutamate + Phenylpyruvate. L-Phenylalanine + 2-Oxoglutarate <=> Phenylpyruvate + L-Glutamate (R00694, EC 2.6.1.1). Catalysed by aspartate aminotransferase: Afer_1531.
  Links 2-Oxoglutarate + L-Tyrosine and L-Glutamate + 3-(4-Hydroxyphenyl)pyruvate. L-Tyrosine + 2-Oxoglutarate <=> 3-(4-Hydroxyphenyl)pyruvate + L-Glutamate (R00734, EC 2.6.1.1). Catalysed by aspartate aminotransferase: Afer_1531.
  2-Oxoglutarate => Succinyl-CoA. 2-Oxoglutarate + CoA + NAD+ <=> Succinyl-CoA + CO2 + NADH + H+ (R08549, EC 1.2.1.105). Catalysed by dihydrolipoyl dehydrogenase: Afer_0293, Afer_0717, Afer_0826.
  2-Oxoadipate => Glutaryl-CoA. 2-Oxoadipate + CoA + NAD+ <=> Glutaryl-CoA + CO2 + NADH + H+ (R01933, EC 1.2.1.-). Catalysed by dihydrolipoyl dehydrogenase: Afer_0293, Afer_0717, Afer_0826.
  Pyruvate => Acetyl-CoA. Pyruvate + CoA + NAD+ <=> Acetyl-CoA + CO2 + NADH + H+ (R00209, EC 1.2.1.104). Catalysed by pyruvate dehydrogenase E1 component subunit alpha: Afer_0823; pyruvate dehydrogenase E1 component subunit beta: Afer_0824; pyruvate dehydrogenase E1 component: Afer_0713; dihydrolipoyl dehydrogenase: Afer_0293, Afer_0717, Afer_0826; pyruvate dehydrogenase E2 component (dihydrolipoyllysine-residue acetyltransferase): Afer_0718, Afer_0825.
  3-Methyl-2-oxobutanoic acid => 2-Methylpropanoyl-CoA. 3-Methyl-2-oxobutanoic acid + CoA + NAD+ <=> 2-Methylpropanoyl-CoA + CO2 + NADH + H+ (R01210, EC 1.2.1.25). Catalysed by dihydrolipoyl dehydrogenase: Afer_0293, Afer_0717, Afer_0826.
  2-Oxobutanoate <=> (S)-2-Aminobutanoate. (S)-2-Aminobutanoate + 2-Oxoglutarate <=> 2-Oxobutanoate + L-Glutamate (R10991, EC 2.6.1.42). Catalysed by branched-chain amino acid aminotransferase: Afer_1537.
  (S)-3-Methyl-2-oxopentanoic acid => (S)-2-Methylbutanoyl-CoA. (S)-3-Methyl-2-oxopentanoic acid + CoA + NAD+ <=> (S)-2-Methylbutanoyl-CoA + CO2 + NADH + H+ (R03171, EC 1.2.1.25). Catalysed by dihydrolipoyl dehydrogenase: Afer_0293, Afer_0717, Afer_0826.
  Oxaloacetate <=> L-Aspartate. L-Aspartate + 2-Oxoglutarate <=> Oxaloacetate + L-Glutamate (R00355, EC 2.6.1.1). Catalysed by aspartate aminotransferase: Afer_1531.
  alpha-Isopropylmalate => (2R,3S)-3-Isopropylmalate. (2R,3S)-3-Isopropylmalate <=> alpha-Isopropylmalate (R10170, EC 4.2.1.33). Catalysed by 3-isopropylmalate/(R)-2-methylmalate dehydratase large subunit: Afer_1534; 3-isopropylmalate/(R)-2-methylmalate dehydratase small subunit: Afer_1533.
  (2R,3S)-3-Isopropylmalate => 4-Methyl-2-oxopentanoate. (2R,3S)-3-Isopropylmalate + NAD+ <=> 4-Methyl-2-oxopentanoate + CO2 + NADH + H+ (R10052, EC 1.1.1.85). Catalysed by 3-isopropylmalate dehydrogenase: Afer_1536.
  4-Methyl-2-oxopentanoate <=> L-Leucine. L-Leucine + 2-Oxoglutarate <=> 4-Methyl-2-oxopentanoate + L-Glutamate (R01090, EC 2.6.1.42). Catalysed by branched-chain amino acid aminotransferase: Afer_1537.
  4-Methyl-2-oxopentanoate => 3-Methylbutanoyl-CoA. 4-Methyl-2-oxopentanoate + CoA + NAD+ <=> 3-Methylbutanoyl-CoA + CO2 + NADH + H+ (R01651, EC 1.2.1.25). Catalysed by dihydrolipoyl dehydrogenase: Afer_0293, Afer_0717, Afer_0826.
  2-(2'-Methylthio)ethylmalic acid <=> 3-(2'-Methylthio)ethylmalic acid (R08620, EC 4.2.1.170). Catalysed by 3-isopropylmalate/(R)-2-methylmalate dehydratase large subunit: Afer_1534.
  Links 2-Oxo-5-methylthiopentanoic acid and Homomethionine. 2-Oxo-5-methylthiopentanoic acid + L-Amino acid <=> Homomethionine + 2-Oxo acid (R08622, EC 2.6.1.-). Catalysed by branched-chain amino acid aminotransferase: Afer_1537.
  2-(3'-Methylthio)propylmalic acid <=> 3-(3'-Methylthio)propylmalic acid (R08624, EC 4.2.1.170). Catalysed by 3-isopropylmalate/(R)-2-methylmalate dehydratase large subunit: Afer_1534.
  Links 2-Oxo-6-methylthiohexanoic acid and Dihomomethionine. 2-Oxo-6-methylthiohexanoic acid + L-Amino acid <=> Dihomomethionine + 2-Oxo acid (R08626, EC 2.6.1.-). Catalysed by branched-chain amino acid aminotransferase: Afer_1537.
  2-(4'-Methylthio)butylmalic acid <=> 3-(4'-Methylthio)butylmalic acid (R08628, EC 4.2.1.170). Catalysed by 3-isopropylmalate/(R)-2-methylmalate dehydratase large subunit: Afer_1534.
  2-(5'-Methylthio)pentylmalic acid <=> 3-(5'-Methylthio)pentylmalic acid (R08634, EC 4.2.1.170). Catalysed by 3-isopropylmalate/(R)-2-methylmalate dehydratase large subunit: Afer_1534.
  2-(6'-Methylthio)hexylmalic acid <=> 3-(6'-Methylthio)hexylmalic acid (R08641, EC 4.2.1.170). Catalysed by 3-isopropylmalate/(R)-2-methylmalate dehydratase large subunit: Afer_1534.
  2-(7'-Methylthio)heptylmalic acid <=> 3-(7'-Methylthio)heptylmalic acid (R08645, EC 4.2.1.170). Catalysed by 3-isopropylmalate/(R)-2-methylmalate dehydratase large subunit: Afer_1534.

## Modules complete in this genome
  Valine/isoleucine biosynthesis, pyruvate => valine / 2-oxobutanoate => isoleucine (M00019)
  Ornithine biosynthesis, glutamate => ornithine (M00028)
  Citrate cycle, first carbon oxidation, oxaloacetate => 2-oxoglutarate (M00010)
  Leucine biosynthesis, 2-oxoisovalerate => 2-oxoisocaproate (M00432)
  Pyruvate oxidation, pyruvate => acetyl-CoA (M00307)

## Related pathways
  Citrate cycle (TCA cycle); Arginine biosynthesis; Alanine, aspartate and glutamate metabolism; Glycine, serine and threonine metabolism; Cysteine and methionine metabolism; Valine, leucine and isoleucine biosynthesis; Lysine biosynthesis; Lysine degradation; Pyruvate metabolism; Propanoate metabolism; Methane metabolism
